iRJ1321_auto (svooss/iSO1949_N_oceanica-GEM), a genome-scale metabolic model of an organism or community that the file does not name: subsystems with one or two reactions

- H+ + 4-Methyl-2-oxopentanoate => CO2 + 3-methylbutanal in the cytoplasm. Pyruvate decarboxylase (EC 4.1.1.1), encoded by Naga_100009g44.
Subsystem: Amino acid Metabolism: Leucine degredation

- Pyruvate + L-Aspartate 4-semialdehyde => H2O + H+ + (4S)-4-hydroxy-2,3,4,5-tetrahydro-(2S)-dipicolinate in the cytoplasm. 4-hydroxy-tetrahydrodipicolinate synthase (EC 4.3.3.7), encoded by Naga_100835g2 or Naga_100082g5.
- Pyruvate + L-Aspartate 4-semialdehyde => H+ + H2O + (4S)-4-hydroxy-2,3,4,5-tetrahydro-(2S)-dipicolinate in the chloroplast. 4-hydroxy-tetrahydrodipicolinate synthase (EC 4.3.3.7), encoded by Naga_100835g2 or Naga_100082g5.
Subsystem: Biosynthesis of other secondary metabolites: Monobactam biosynthesis

- H2O + Isochorismate => Pyruvate + (2S,3S)-2,3-Dihydroxy-2,3-dihydroxybenzoate in the cytoplasm. isochorismatase (EC 3.3.2.1), encoded by Naga_100131g6 or Naga_100114g8.
- NAD+ + (2S,3S)-2,3-Dihydroxy-2,3-dihydroxybenzoate => H+ + Reduced nicotinamide adenine dinucleotide + 2,3-Dihydroxybenzoic acid in the cytoplasm. 2,3-dihydro-2,3-dihydroxybenzoate:nad+ oxidoreductase (EC 1.3.1.28), encoded by Naga_100034g29.
Subsystem: Biosynthesis of secondary metabolites: Biosynthesis of siderophore group nonribosomal peptides

- H2O + (S)-3-Hydroxyisobutyryl-CoA => H+ + CoA + (S)-3-Hydroxyisobutyrate in the cytoplasm. 3-hydroxyisobutyryl-CoA hydrolase (EC 3.1.2.4), encoded by Naga_100009g108 or Naga_100066g18.
- H2O + (S)-3-Hydroxyisobutyryl-CoA => H+ + CoA + (S)-3-Hydroxyisobutyrate in the mitochondrion. 3-hydroxyisobutyryl-CoA hydrolase (EC 3.1.2.4), encoded by Naga_100009g108 or Naga_100066g18.
Subsystem: Carbohydrate metabolism: Propanoate metabolism | Valine, leucine and isoleucine degradation

- H2O + beta-D-Fructose 1,6-bisphosphate => Orthophosphate + D-Fructose 6-phosphate in the chloroplast. fructose-bisphosphatase (EC 3.1.3.11), encoded by Naga_100005g122 or Naga_100159g16 or Naga_100011g32 or Naga_101891g1 or Naga_100030g36 or Naga_102887g1 or Naga_100005g28.
Subsystem: Energy Metabolism: Carbon fixation

- UDP-N-acetyl-D-glucosamine + 1-Phosphatidyl-D-myo-inositol <=> H+ + Uridine 5-diphosphate + 6-(N-acetyl-D-glucosaminyl)-1-phosphatidyl-1D-myo-inositol in the cytoplasm. phosphatidylinositol N-acetylglucosaminyltransferase (EC 2.4.1.198), encoded by Naga_101016g1 or Naga_100011g60 or Naga_100082g8 or Naga_100006g102.
- H2O + 6-(N-acetyl-D-glucosaminyl)-1-phosphatidyl-1D-myo-inositol <=> H+ + Acetate + 6-(alpha-D-glucosaminyl)-1-phosphatidyl-1D-myo-inositol in the cytoplasm. N-acetylglucosaminylphosphatidylinositol deacetylase (EC 3.5.1.89), encoded by Naga_100005g54.
Subsystem: Glycan biosynthesis and metabolism: Glycosylphosphatidylinositol(GPI)-anchor biosynthesis

- D-arabinose 5-phosphate <=> D-Ribulose 5-phosphate in the chloroplast. Arabinose-5-phosphate isomerase (EC 5.3.1.13), encoded by Naga_100051g33.
Subsystem: Glycan biosynthesis and metabolism: Lipopolysaccharide biosynthesis

- (9Z,15Z)-(13S)-12,13-Epoxyoctadeca-9,11,15-trienoate => (15Z)-12-Oxophyto-10,15-dienoate in the mitochondrion. (9Z)-(13S)-12,13-Epoxyoctadeca-9,11,15-trienoate isomerase (EC 5.3.99.6), no gene assigned.
Subsystem: Lipid Metabolism: alpha-Linolenic acid metabolism

- ubiquinone + sn-Glycerol 3-phosphate => Dihydroxyacetone phosphate + ubiquinol in the mitochondrion. Glycerol-3-phosphate dehydrogenase (EC 1.1.5.3), encoded by Naga_100430g2 or Naga_100028g21.
Subsystem: Lipid metabolism: Phosphoglycerolipid metabolism

- 2-Oxoglutarate + D-alanine <=> Pyruvate + D-Glutamate in the chloroplast. D-amino-acid transaminase (EC 2.6.1.21), encoded by Naga_100087g20 or Naga_100156g6.
Subsystem: Metabolism of other amino acids: D-Alanine metabolism

- H2O + Adenosine 5-triphosphate => H+ + Adenosine 5-diphosphate + Orthophosphate in the cytoplasm. Non-growth-associated ATP maintenance, no gene assigned.
Subsystem: Modeling: ATP maintenance

- 0.32016 L-Glutamate [cytoplasm] + 29.94 H2O [cytoplasm] + 0.25551 L-Aspartate [cytoplasm] + 29.94 Adenosine 5-triphosphate [cytoplasm] + 0.00038 L-Glutamine [cytoplasm] + 0.0166 Adenosine 5-monophosphate [cytoplasm] + 0.00043 L-Asparagine [cytoplasm] + 0.22473 L-Alanine [cytoplasm] + 0.17547 Glycine [cytoplasm] + 0.23396 L-Arginine [cytoplasm] + 0.2278 L-Proline [cytoplasm] + 0.02678 L-Cysteine [cytoplasm] + 0.06157 L-Methionine [cytoplasm] + 0.16624 L-Serine [cytoplasm] + 0.19394 L-Threonine [cytoplasm] + 0.06465 L-Histidine [cytoplasm] + 0.17547 L-Lysine [cytoplasm] + 0.19086 L-Phenylalanine [cytoplasm] + 0.14161 L-Tyrosine [cytoplasm] + 0.0431 L-Tryptophan [cytoplasm] + 0.21549 L-Leucine [cytoplasm] + 0.14777 L-Isoleucine [cytoplasm] + 0.18471 L-Valine [cytoplasm] + 0.01657 N-Acetyl-D-glucosamine [cytoplasm] + 0.00544 D-Galactose [cytoplasm] + 0.71062 beta-D-Glucose [cytoplasm] + 0.01089 D-Mannose [cytoplasm] + 0.01812 L-Fucose [cytoplasm] + 0.01965 Cytidine-5-monophosphate [cytoplasm] + 0.001741 phosphatidylinositol (C16:0) [cytoplasm] + 0.002198 phosphatidylinositol (C16:1) [cytoplasm] + 0.000268 phosphatidylinositol (C14:0) [cytoplasm] + 6.7e-05 phosphatidylinositol (C18:0) [cytoplasm] + 0.000237 phosphatidylinositol (C18:1) [cytoplasm] + 0.000298 phosphatidylinositol (C18:2) [cytoplasm] + 0.000859 phosphatidylinositol (C20:4) [cytoplasm] + 0.000414 phosphatidylinositol (C20:5) [cytoplasm] + 0.61198 1,3-beta-D-Glucan [cytoplasm] + 0.0166 Uridylic acid [cytoplasm] + 0.00074 (9Z,12Z,15Z)-Octadecatrienoic acid [cytoplasm] + 0.00145 Arachidonic acid [cytoplasm] + 0.00148 Octadecanoic acid [cytoplasm] + 0.00465 (5Z,8Z,11Z,14Z,17Z)-Icosapentaenoic acid [cytoplasm] + 0.0013 (9Z)-Octadecenoic acid [cytoplasm] + 0.00025 Linoleate [cytoplasm] + 0.00013 Tetradecanoate [cytoplasm] + 0.00268 palmitoleate [cytoplasm] + 0.00276 Hexadecanoic acid [cytoplasm] + 0.000687 diacylglyceryl-N,N,N-trimethylhomoserine (14:0) [cytoplasm] + 0.001282 diacylglyceryl-N,N,N-trimethylhomoserine (16:0) [cytoplasm] + 0.004365 diacylglyceryl-N,N,N-trimethylhomoserine (16:1) [cytoplasm] + 0.000241 diacylglyceryl-N,N,N-trimethylhomoserine (18:2) [cytoplasm] + 0.000929 diacylglyceryl-N,N,N-trimethylhomoserine (20:4) [cytoplasm] + 0.010736 diacylglyceryl-N,N,N-trimethylhomoserine (20:5) [cytoplasm] + 0.00015 1,2-Diacyl-sn-glycerol (C14:0) [cytoplasm] + 0.0015 1,2-Diacyl-sn-glycerol (C16:0) [cytoplasm] + 0.00122 1,2-Diacyl-sn-glycerol (C16:1) [cytoplasm] + 8e-05 1,2-Diacyl-sn-glycerol (C18:2) [cytoplasm] + 0.00047 1,2-Diacyl-sn-glycerol (C20:4) [cytoplasm] + 0.0003 1,2-Diacyl-sn-glycerol (C20:5) [cytoplasm] + 0.00393 1,2-Diacyl-3-O-galactosyl-sn-glycerol (14:0) [chloroplast] + 0.00109 Digalactosyl-diacylglycerol (C14:0) [chloroplast] + 0.00569 1,2-Diacyl-3-O-galactosyl-sn-glycerol (16:0) [chloroplast] + 0.00829 Digalactosyl-diacylglycerol (C16:0) [chloroplast] + 0.00723 1,2-Diacyl-3-O-galactosyl-sn-glycerol (16:1) [chloroplast] + 0.01314 Digalactosyl-diacylglycerol (C16:1) [chloroplast] + 0.00085 1,2-Diacyl-sn-glycerol (C18:1) [cytoplasm] + 0.00165 1,2-Diacyl-3-O-galactosyl-sn-glycerol (18:1) [chloroplast] + 0.00112 Digalactosyl-diacylglycerol (C18:1) [chloroplast] + 0.00083 Digalactosyl-diacylglycerol (C18:2) [chloroplast] + 0.00154 1,2-Diacyl-3-O-galactosyl-sn-glycerol (20:4) [chloroplast] + 0.00036 Digalactosyl-diacylglycerol (C20:4) [chloroplast] + 0.02562 1,2-Diacyl-3-O-galactosyl-sn-glycerol (20:5) [chloroplast] + 0.01567 Digalactosyl-diacylglycerol (C20:5) [chloroplast] + 0.00076 1,2-Diacyl-sn-glycerol (C18:0) [cytoplasm] + 0.00072 1,2-Diacyl-sn-glycerol (C18:3) [cytoplasm] + 0.007195 Sulfoquinovosyl diacylglycerol (C16:0) [chloroplast] + 0.00807 Sulfoquinovosyl diacylglycerol (C16:1) [chloroplast] + 0.007417 Sulfoquinovosyl diacylglycerol (C18:1) [chloroplast] + 0.002221 Sulfoquinovosyl diacylglycerol (C18:2) [chloroplast] + 0.0009 Sulfoquinovosyl diacylglycerol (C20:4) [chloroplast] + 0.0024 Sulfoquinovosyl diacylglycerol (C20:5) [chloroplast] + 0.000395 Sulfoquinovosyl diacylglycerol (C14:0) [chloroplast] + 0.0034922 Phosphatidylglycerol (c16:0) [chloroplast] + 0.0009641 Phosphatidylglycerol (c16:1) [chloroplast] + 4.04e-05 Phosphatidylglycerol (c18:2) [chloroplast] + 0.0020562 Phosphatidylglycerol (c20:5) [chloroplast] + 0.001033 Phosphatidylethanolamine (c16:0) [cytoplasm] + 0.002109 Phosphatidylethanolamine (c16:1) [cytoplasm] + 0.001009 Phosphatidylethanolamine (c20:4) [cytoplasm] + 0.00187 Phosphatidylethanolamine (c20:5) [cytoplasm] + 0.00689 Triacylglycerol (C14:0) [cytoplasm] + 0.09534 Triacylglycerol (C16:0) [cytoplasm] + 0.09255 Triacylglycerol (C16:1) [cytoplasm] + 0.00546 Triacylglycerol (C18:0) [cytoplasm] + 0.0167 Triacylglycerol (C18:1) [cytoplasm] + 0.00227 Triacylglycerol (C18:2) [cytoplasm] + 0.00141 Triacylglycerol (C18:3) [cytoplasm] + 0.00254 Triacylglycerol (C20:4) [cytoplasm] + 0.00515 Triacylglycerol (C20:5) [cytoplasm] + 0.001228 Phosphatidylcholine (c14:0) [cytoplasm] + 0.019315 Phosphatidylcholine (c16:0) [cytoplasm] + 0.01737 Phosphatidylcholine (c16:1) [cytoplasm] + 0.001033 Phosphatidylcholine (c18:1) [cytoplasm] + 0.001095 Phosphatidylcholine (c20:4) [cytoplasm] + 0.000844 Phosphatidylcholine (c20:5) [cytoplasm] + 0.0001146 Phosphatidylglycerol (c14:0) [chloroplast] + 0.000445 Phosphatidylcholine (c18:2) [cytoplasm] + 3.8e-05 Phosphatidylethanolamine (c14:0) [cytoplasm] + 5.3e-05 Phosphatidylethanolamine (c18:0) [cytoplasm] + 0.000115 Phosphatidylethanolamine (c18:1) [cytoplasm] + 0.000284 Phosphatidylethanolamine (c18:2) [cytoplasm] + 3.8e-05 Phosphatidylethanolamine (c18:3) [cytoplasm] + 0.00283 dTMP [cytoplasm] + 0.019027 Chlorophyll a [chloroplast] + 0.000202 beta-Carotene [chloroplast] + 0.000674 Violaxanthin [chloroplast] + 0.000152 Zeaxanthin [chloroplast] + 0.00283 dAMP [cytoplasm] + 0.00335 Deoxycytidylic acid [cytoplasm] + 0.00335 dGMP [cytoplasm] + 0.01965 Guanosine 5-phosphate [cytoplasm] => 29.94 H+ [cytoplasm] + 29.94 Adenosine 5-diphosphate [cytoplasm] + 29.94 Orthophosphate [cytoplasm]. BIOMASS EQN, no gene assigned.
Subsystem: Modeling: BIOMASS EQN

- Biotin [extracellular] <=> Biotin [cytoplasm]. Biotin transport, no gene assigned.
- Biotin [cytoplasm] <=> Biotin [mitochondrion]. Biotin transport, no gene assigned.
Subsystem: Modeling: Transport cytosol

- Arachidonic acid [cytoplasm] <=> Arachidonic acid [extracellular]. Tr_C204(6)Tr(e), no gene assigned.
- (5Z,8Z,11Z,14Z,17Z)-Icosapentaenoic acid [cytoplasm] <=> (5Z,8Z,11Z,14Z,17Z)-Icosapentaenoic acid [extracellular]. Tr_C205(3)Tr(e), no gene assigned.
Subsystem: Modeling: Transport Extracellular

- H+ + Reduced nicotinamide adenine dinucleotide phosphate + Oxygen + Phenol => H2O + NADP+ + 1,2-Benzenediol in the cytoplasm. phenol 2-monooxygenase (EC 1.14.13.7), encoded by Naga_101185g2 or Naga_100006g77.
- H+ + Reduced nicotinamide adenine dinucleotide phosphate + Oxygen + Phenol => H2O + NADP+ + 1,2-Benzenediol in the mitochondrion. phenol 2-monooxygenase (EC 1.14.13.7), encoded by Naga_101185g2 or Naga_100006g77.
Subsystem: Xenobiotics biodegradation and metabolism: Aminobenzoate degradation